Pantothenate and CoA biosynthesis in Alcanivorax borkumensis SK2
Subsystem of KBase model GCF_000009365.1, a genome-scale metabolic model of Alcanivorax borkumensis SK2. It holds 12 reactions and 12 genes.
The model file names no subsystems; reactions are grouped by the subsystem or pathway that their identifiers have in BiGG, VMH, KEGG or MetaCyc, so a group may be only a fragment of its pathway.

1. ATP:pantothenate 4'-phosphotransferase, EC 2.7.1.33
   ATP + PAN ⇌ ADP + H+ + 4-phosphopantothenate  (cytosol)
   Genes: ABO_RS01905

2. (R)-4'-Phosphopantothenate:L-cysteine ligase, EC 6.3.2.5
   CTP + L-Cysteine + 4-phosphopantothenate → PPi + CMP + 2 H+ + (R)-4'-Phosphopantothenoyl-L-cysteine  (cytosol)
   Genes: ABO_RS01070

3. N-[(R)-4'-Phosphopantothenoyl]-L-cysteine carboxy-lyase, EC 4.1.1.36
   H+ + (R)-4'-Phosphopantothenoyl-L-cysteine → CO2 + Phosphopantetheine  (cytosol)
   Genes: ABO_RS01070

4. ATP:pantetheine-4'-phosphate adenylyltransferase, EC 2.7.7.3
   ATP + Phosphopantetheine ⇌ PPi + Dephospho-CoA  (cytosol)
   Genes: ABO_RS00405

5. ATP:dephospho-CoA 3'-phosphotransferase, EC 2.7.1.24
   ATP + Dephospho-CoA → ADP + CoA + H+  (cytosol)
   Genes: ABO_RS03155

6. (R)-4'-Phosphopantothenate:L-cysteine ligase, EC 6.3.2.5, 6.3.2.51
   ATP + L-Cysteine + 4-phosphopantothenate → PPi + AMP + 2 H+ + (R)-4'-Phosphopantothenoyl-L-cysteine  (cytosol)
   Genes: ABO_RS01070

7. (R)-Pantoate:NADP+ 2-oxidoreductase, EC 1.1.1.169
   NADP + Pantoate ⇌ NADPH + H+ + 2-Dehydropantoate  (cytosol)
   Genes: ABO_RS02510 or (ABO_RS05000 and ABO_RS03245)

8. 5,10-Methylenetetrahydrofolate:3-methyl-2-oxobutanoate hydroxymethyltransferase, EC 2.1.2.11
   H2O + 3-Methyl-2-oxobutanoate + 5-10-Methylenetetrahydrofolate ⇌ Tetrahydrofolate + 2-Dehydropantoate  (cytosol)
   Genes: ABO_RS01720

9. 2,3-Dihydroxy-3-methylbutanoate:NADP+ oxidoreductase (isomerizing), EC 1.1.1.86
   NADPH + H+ + ALCTT ⇌ NADP + 2,3-Dihydroxy-isovalerate  (cytosol)
   Genes: ABO_RS02510

10. 2,3-Dihydroxy-3-methylbutanoate hydro-lyase, EC 4.2.1.9
   2,3-Dihydroxy-isovalerate → H2O + 3-Methyl-2-oxobutanoate  (cytosol)
   Genes: ABO_RS11860 and ABO_RS00905

11. [Acyl-carrier-protein] 4'-pantetheine-phosphohydrolase, EC 3.1.4.14
   H2O + ACP → 2 H+ + Phosphopantetheine + apo-ACP  (cytosol)
   Genes: ABO_RS10855

12. CoA:apo-[acyl-carrier-protein] pantetheinephosphotransferase, EC 2.7.8.-, 2.7.8.7
   CoA + apo-ACP ⇌ Adenosine 3-5-bisphosphate + ACP  (cytosol)
   Genes: ABO_RS10730

Genes: ABO_RS01070, ABO_RS11860, ABO_RS00905, ABO_RS03155, ABO_RS00405, ABO_RS10855, ABO_RS10730, ABO_RS01905, ABO_RS02510, ABO_RS05000, ABO_RS03245, ABO_RS01720